Biotin metabolism in Pseudomonas stutzeri DSM 4166
Subsystem of AGORA 1.03 Pseudomonas stutzeri DSM 4166, a genome-scale metabolic model of Pseudomonas stutzeri DSM 4166. It holds 17 reactions and 11 genes.

- L-alanine + proton + Pimeloyl-CoA <-> 8-Amino-7-oxononanoate + carbon dioxide + Coenzyme A in the cytosol. 8-amino-7-oxononanoate synthase (EC 2.3.1.47), encoded by g.3863.peg.3029.
- 8-Amino-7-oxononanoate + S-Adenosyl-L-methionine <-> S-Adenosyl-4-methylthio-2-oxobutanoate + 7,8-Diaminononanoate in the cytosol. adenosylmethionine-8-amino-7-oxononanoate transaminase (EC 2.6.1.62), encoded by 996285.3.peg.4105.
- ATP + carbon dioxide + 7,8-Diaminononanoate -> ADP + Dethiobiotin + 3 proton + hydrogenphosphate in the cytosol. dethiobiotin synthase (EC 6.3.3.3), encoded by 996285.3.peg.3963.
- S-Adenosyl-L-methionine + Dethiobiotin + Sulfur -> Biotin + 5-Deoxyadenosine + proton + L-methionine in the cytosol. Biotin synthase (EC 2.8.1.6), encoded by 996285.3.peg.3967.
- L-alanine + proton + Pimeloyl-ACP <-> 8-Amino-7-oxononanoate + acyl carrier protein + carbon dioxide in the cytosol. 8-amino-7-oxononanoate synthase (pimeloyl-ACP) (EC 2.3.1.47), encoded by 996285.3.peg.3966.
- Biotinyl-5-AMP + Diphosphate -> ATP + Biotin + proton in the cytosol. biotin-[acetyl-CoA-carboxylase] ligase, irreversible, encoded by g.3863.peg.2504.
- Holocarboxylase (biotin covalent bound to Lys residue of apoC) + ATP + Bicarbonate -> ADP + Carboxybiotin-carboxyl-carrier protein + proton + hydrogenphosphate in the cytosol. biotin-carboxyl-carrier-protein:carbon-dioxide ligase (ADP-forming), encoded by unknown gene and g.3863.peg.2639 and unknown gene and g.3863.peg.2664.
- Biocytin + Water -> Biotin + L-lysinium(1+) in the cytosol. Biotinidase (Biotin) (EC 3.5.1.12), encoded by g.3863.peg.2297.
- proton + Malonyl-[acyl-carrier protein] + Malonyl-CoA methyl ester -> 3-ketoglutaryl-ACP methyl ester + carbon dioxide + Coenzyme A in the cytosol. Malonyl-CoA condensation catalyzed by FabH, encoded by 996285.3.peg.3964.
- 3-ketoglutaryl-ACP methyl ester + proton + Nicotinamide adenine dinucleotide phosphate - reduced -> 3-hydroxyglutaryl-ACP methyl ester + Nicotinamide adenine dinucleotide phosphate in the cytosol. 3-ketoacyl-ACP-reductase (FabG), encoded by 996285.3.peg.3964.
- 3-hydroxyglutaryl-ACP methyl ester -> Enoylglutaryl-ACP methyl ester + Water in the cytosol. 3-hydroxyacyl-ACP-dehydratase (FabZ), encoded by 996285.3.peg.3964.
- Enoylglutaryl-ACP methyl ester + proton + Nicotinamide adenine dinucleotide phosphate - reduced -> Glutaryl-ACP methyl ester + Nicotinamide adenine dinucleotide phosphate in the cytosol. Enoyl-ACP-reductase (FabI), encoded by 996285.3.peg.3964.
- Glutaryl-ACP methyl ester + proton + Malonyl-[acyl-carrier protein] -> 3-ketopimeloyl-ACP methyl ester + acyl carrier protein + carbon dioxide in the cytosol. Glutaryl-ACP condensation catalyzed by FabB or FabF, encoded by 996285.3.peg.3964.
- 3-ketopimeloyl-ACP methyl ester + proton + Nicotinamide adenine dinucleotide phosphate - reduced -> 3-hydroxypimeloyl-ACP methyl ester + Nicotinamide adenine dinucleotide phosphate in the cytosol. 3-ketoacyl-ACP-reductase (FabG), encoded by 996285.3.peg.3964.
- 3-hydroxypimeloyl-ACP methyl ester -> Enoylpimeloyl-ACP methyl ester + Water in the cytosol. 3-hydroxyacyl-ACP-dehydratase (FabZ), encoded by 996285.3.peg.3964.
- Enoylpimeloyl-ACP methyl ester + proton + Nicotinamide adenine dinucleotide phosphate - reduced -> Nicotinamide adenine dinucleotide phosphate + Pimeloyl-ACP methyl ester in the cytosol. Enoyl-ACP-reductase (FabI), encoded by 996285.3.peg.3964.
- Water + Pimeloyl-ACP methyl ester -> proton + methanol + Pimeloyl-ACP in the cytosol. Cleavage of ester from pimeloyl-ACP methyl ester (BioH), encoded by 996285.3.peg.3965.

Genes: 996285.3.peg.3964, 996285.3.peg.4105, g.3863.peg.3029, 996285.3.peg.3966, g.3863.peg.2504, g.3863.peg.2639, g.3863.peg.2664, g.3863.peg.2297, 996285.3.peg.3967, 996285.3.peg.3963, 996285.3.peg.3965